resorcinol degradation in an organism or community that the file does not name
Subsystem of GCA_900475675.1 (dienerlab/2026_strain_course), a genome-scale metabolic model of an organism or community that the file does not name. It holds 3 reactions and 2 genes.

1. 3-oxoadipate:NAD+ oxidoreductase (rxn02141_c0), EC 1.3.1.32
   H+ + NADH + Maleylacetate -> NAD + 3-Oxoadipate  (cytosol)
   Genes: LS483403_1_545 or LS483403_1_648

2. 3-oxoadipate:NADP+ oxidoreductase (rxn02142_c0), EC 1.3.1.32
   H+ + NADPH + Maleylacetate -> NADP + 3-Oxoadipate  (cytosol)
   Genes: LS483403_1_545 or LS483403_1_648

3. maleylacetate reductase (rxn16086_c0), EC 1.3.1.32
   H+ + NADH + 5-Methylmaleylacetate -> NAD + 2-Methyl-3-oxoadipate  (cytosol)
   Genes: LS483403_1_545 or LS483403_1_648

Genes: LS483403_1_545, LS483403_1_648